Path2Models BMID000000142077: Ascorbate and aldarate metabolism
Organism: Clostridium saccharoperbutylacetonicum N1-4(HMT)
4 reactions and 6 genes.
The model assigns no subsystems; reactions are grouped by the KEGG pathway of their KEGG reaction, so a group may be only a fragment of its pathway. Arrows are two-way because the pipeline did not curate directions.

- H2O + UDP-D-glucose(2-) + 2 NAD(+) ⇌ 3 H(+) + 2 NADH(2-) + UDP-alpha-D-glucuronate(3-) in the intracellular. UDP-glucose:NAD+ 6-oxidoreductase (EC 1.1.1.22), encoded by Cspa_c12030. KEGG R00286.
- ascorbate + Protein N(pi)-phospho-L-histidine ⇌ Protein histidine + L-ascorbate-6-phosphate in the intracellular. R07671 (EC 2.7.1.69), encoded by Cspa_c43500 or Cspa_c43510 or Cspa_c43520. KEGG R07671.
- H2O + L-ascorbate-6-phosphate ⇌ H(+) + 3-dehydro-L-gulonate 6-phosphate in the intracellular. R07677 (EC 3.1.1.-), encoded by Cspa_c43530. KEGG R07677.
- L-xylulose 5-phosphate(2-) ⇌ L-ribulose 5-phosphate(2-) in the intracellular. L-ribulose-5-phosphate 3-epimerase (EC 5.-.-.-, 5.1.3.1, 5.1.3.22), encoded by Cspa_c43470. KEGG R03244.